NADH to fumarate electron transfer in an organism or community that the file does not name
Subsystem of Mada85 (Talon-Jost/SynCom), a genome-scale metabolic model of an organism or community that the file does not name. It holds 6 reactions and 2 genes.

reaction | equation | compartment | EC | gene rule | PMID
fumarate reductase | Fumarate + Menaquinol 8 → Succinate + Menaquinone 8 | cytosol | 1.3.5.1 | gnl_DSMZ_unitig_0_quiver_consensus_2627050_2626478 and gnl_DSMZ_unitig_0_quiver_consensus_2628999_2627053 | -
fumarate reductase complex (i.e. FRD, involved in anaerobic respiration, repressed in aerobic respiration) | Succinate + Ubiquinone-8 → Fumarate + Ubiquinol-8 | cytosol | 1.3.5.1 | gnl_DSMZ_unitig_0_quiver_consensus_2628999_2627053 | -
fumarate reductase | Fumarate + 2-Demethylmenaquinol 8 → Succinate + 2-Demethylmenaquinone 8 | cytosol | 1.3.5.1 | gnl_DSMZ_unitig_0_quiver_consensus_2627050_2626478 and gnl_DSMZ_unitig_0_quiver_consensus_2628999_2627053 | -
Succinic dehydrogenase | Succinate + Ubiquinone-6 → Fumarate + Ubiquinol-6 | cytosol | 1.3.5.1 | gnl_DSMZ_unitig_0_quiver_consensus_2628999_2627053 | -
succinate dehydrogenase (menaquinol 7:0 proton) | Fumarate [cytosol] + mql7 [extracellular space] ⇌ Succinate [cytosol] + Menaquinone 7 [extracellular space] | several | 1.3.5.1 | gnl_DSMZ_unitig_0_quiver_consensus_2627050_2626478 and gnl_DSMZ_unitig_0_quiver_consensus_2628999_2627053 | -
succinate dehydrogenase (methylmenaquinol 7: 0proton) | Fumarate [cytosol] + methymenaquinol 7 [extracellular space] → Succinate [cytosol] + methylmenaquinone 7 [extracellular space] | several | 1.3.5.1 | gnl_DSMZ_unitig_0_quiver_consensus_2627050_2626478 and gnl_DSMZ_unitig_0_quiver_consensus_2628999_2627053 | -